Metabolic pathways - Bifidobacterium longum subsp. longum F8 (part 4 of 4)
KEGG pathway blg01100
Organism: Bifidobacterium longum subsp. longum F8 (Prokaryotes > Bacteria > Actinomycetota > Bifidobacterium)
Derived from the reference map by orthology, which does not show that the pathway is active here.

[Further reactions]
* Thiamin diphosphate <=> Thiamin triphosphate. Thiamin diphosphate + ADP <=> Thiamin triphosphate + AMP (R11319, EC 2.7.4.3). Catalysed by adenylate kinase: BIL_04150.
* Inositol 1-phosphate <=> myo-Inositol. Inositol 1-phosphate + H2O <=> myo-Inositol + Orthophosphate (R01185, EC 3.1.3.25). Catalysed by myo-inositol-1(or 4)-monophosphatase: BIL_01820.
* meso-2,6-Diaminoheptanedioate <=> UDP-N-acetylmuramoyl-L-alanyl-gamma-D-glutamyl-meso-2,6-diaminopimelate. ATP + UDP-N-acetylmuramoyl-L-alanyl-D-glutamate + meso-2,6-Diaminoheptanedioate <=> ADP + Orthophosphate + UDP-N-acetylmuramoyl-L-alanyl-gamma-D-glutamyl-meso-2,6-diaminopimelate (R02788, EC 6.3.2.13). Catalysed by UDP-N-acetylmuramoyl-L-alanyl-D-glutamate--2,6-diaminopimelate ligase: BIL_07210.
* UDP-N-acetylmuramoyl-L-alanyl-gamma-D-glutamyl-meso-2,6-diaminopimelate <=> UDP-N-acetylmuramoyl-L-alanyl-D-glutamyl-6-carboxy-L-lysyl-D-alanyl-D-alanine. ATP + UDP-N-acetylmuramoyl-L-alanyl-gamma-D-glutamyl-meso-2,6-diaminopimelate + D-Alanyl-D-alanine <=> ADP + Orthophosphate + UDP-N-acetylmuramoyl-L-alanyl-D-glutamyl-6-carboxy-L-lysyl-D-alanyl-D-alanine (R04617, EC 6.3.2.10). Catalysed by UDP-N-acetylmuramoyl-tripeptide--D-alanyl-D-alanine ligase: BIL_06820.
* Undecaprenyl-diphospho-N-acetylmuramoyl-L-alanyl-D-glutamyl-meso-2,6-diaminopimeloyl-D-alanyl-D-alanine <=> Undecaprenyl-diphospho-N-acetylmuramoyl-(N-acetylglucosamine)-L-alanyl-D-glutamyl-meso-2,6-diaminopimeloyl-D-alanyl-D-alanine. Undecaprenyl-diphospho-N-acetylmuramoyl-L-alanyl-D-glutamyl-meso-2,6-diaminopimeloyl-D-alanyl-D-alanine + UDP-N-acetyl-alpha-D-glucosamine <=> Undecaprenyl-diphospho-N-acetylmuramoyl-(N-acetylglucosamine)-L-alanyl-D-glutamyl-meso-2,6-diaminopimeloyl-D-alanyl-D-alanine + UDP (R05032, EC 2.4.1.227). Catalysed by UDP-N-acetylglucosamine--N-acetylmuramyl-(pentapeptide) pyrophosphoryl-undecaprenol N-acetylglucosamine transferase: BIL_06860.
* Sucrose <=> D-Glucose + D-Fructose. Sucrose + H2O <=> D-Fructose + D-Glucose (R00801, EC 3.2.1.10, 3.2.1.20, 3.2.1.26). Catalysed by oligo-1,6-glucosidase: BIL_19670, BIL_20220; alpha-glucosidase: BIL_18340, BIL_20200; beta-fructofuranosidase: BIL_00500.
* Sucrose <=> D-Glucose 1-phosphate. Sucrose + Orthophosphate <=> D-Fructose + D-Glucose 1-phosphate (R00803, EC 2.4.1.7). Catalysed by sucrose phosphorylase: BIL_18420.
* Cellobiose <=> D-Glucose. Cellobiose + H2O <=> 2 D-Glucose (R00306, EC 3.2.1.21). Catalysed by beta-glucosidase: BIL_02240, BIL_19840.
* Cellodextrin <=> Cellobiose. Cellodextrin + (n-2) H2O <=> (n-2) D-Glucose + Cellobiose (R02887, EC 3.2.1.21). Catalysed by beta-glucosidase: BIL_02240, BIL_19840.
* 1,3-beta-D-Glucan <=> D-Glucose. 1,3-beta-D-Glucan + H2O <=> D-Glucose + 1,3-beta-D-Glucan (R00308, EC 3.2.1.58). Catalysed by glucan 1,3-beta-glucosidase: BIL_02210.
* beta-D-Glucoside <=> D-Glucose. beta-D-Glucoside + H2O <=> D-Glucose + ROH (R03527, EC 3.2.1.21). Catalysed by beta-glucosidase: BIL_02240, BIL_19840.
* D-Glucuronolactone <=> D-Glucarate. D-Glucuronolactone + NAD+ + 2 H2O <=> D-Glucarate + NADH + H+ (R02957, EC 1.2.1.3). Catalysed by aldehyde dehydrogenase (NAD+): BIL_13560.
* L-Arabinose <=> L-Ribulose (R01761, EC 5.3.1.4). Catalysed by L-arabinose isomerase: BIL_15280.
* O-Succinyl-L-homoserine <=> 2-Oxobutanoate. O-Succinyl-L-homoserine + H2O <=> 2-Oxobutanoate + Succinate + Ammonia (R00999, EC 2.5.1.48). Catalysed by cystathionine gamma-synthase: BIL_04560, BIL_13880.
* O-Succinyl-L-homoserine <=> L-Homocysteine. O-Succinyl-L-homoserine + Hydrogen sulfide <=> L-Homocysteine + Succinate (R01288, EC 2.5.1.48). Catalysed by cystathionine gamma-synthase: BIL_04560, BIL_13880.
* Indole-3-acetaldehyde <=> Indole-3-acetate. Indole-3-acetaldehyde + NAD+ + H2O <=> Indole-3-acetate + NADH + H+ (R02678, EC 1.2.1.3). Catalysed by aldehyde dehydrogenase (NAD+): BIL_13560.
* Nicotinate D-ribonucleotide <=> Nicotinate. Nicotinate D-ribonucleotide + Diphosphate + ADP + Orthophosphate <=> Nicotinate + 5-Phospho-alpha-D-ribose 1-diphosphate + ATP + H2O + H+ (R01724, EC 6.3.4.21). Catalysed by nicotinate phosphoribosyltransferase: BIL_15450.
* Nicotinate <=> Nicotinamide. Nicotinamide + H2O <=> Nicotinate + Ammonia (R01268, EC 3.5.1.19). Catalysed by nicotinamidase/pyrazinamidase: BIL_11170.
* Nicotinate D-ribonucleotide <=> Deamino-NAD+. Deamino-NAD+ + H2O <=> AMP + Nicotinate D-ribonucleotide (R03004, EC 3.6.1.22). Catalysed by NAD+ diphosphatase: BIL_14600.
* NAD+ <=> NADP+. ATP + NAD+ <=> ADP + NADP+ (R00104, EC 2.7.1.23). Catalysed by NAD+ kinase: BIL_12700.
* NAD+ <=> Nicotinamide. NAD+ + Histone N6-acetyl-L-lysine + H2O <=> Nicotinamide + Histone-L-lysine + O-Acetyl-ADP-ribose + H+ (R10633, EC 2.3.1.286). Catalysed by NAD-dependent protein deacetylase/lipoamidase: BIL_20240.
* NAD+ <=> Nicotinamide. NAD+ + Protein N6-acetyl-L-lysine + H2O <=> Nicotinamide + Protein lysine + O-Acetyl-ADP-ribose + H+ (R10634, EC 2.3.1.286). Catalysed by NAD-dependent protein deacetylase/lipoamidase: BIL_20240.
* NAD+ <=> NADP+. NADPH + NAD+ + H+ <=> NADP+ + NADH + H+ (R13176, EC 7.1.1.1). Catalysed by proton-translocating NAD(P)+ transhydrogenase subunit alpha: BIL_10740, BIL_10750; proton-translocating NAD(P)+ transhydrogenase subunit beta: BIL_10730.
* dGDP <=> dGTP. dGTP + Pyruvate <=> dGDP + Phosphoenolpyruvate (R01858, EC 2.7.1.40). Catalysed by pyruvate kinase: BIL_12170.
* dGDP <=> dGMP. ATP + dGMP <=> ADP + dGDP (R02090, EC 2.7.4.8). Catalysed by guanylate kinase: BIL_00870.
* L-Alanine <=> D-Alanine (R00401, EC 5.1.1.1). Catalysed by alanine racemase: BIL_13810.
* Indole <=> L-Tryptophan. L-Serine + Indole <=> L-Tryptophan + H2O (R00674, EC 4.2.1.20). Catalysed by tryptophan synthase alpha chain: BIL_09750; tryptophan synthase beta chain: BIL_09760.
* Pyridoxamine phosphate <=> Pyridoxamine. ATP + Pyridoxamine <=> ADP + Pyridoxamine phosphate (R02493, EC 2.7.1.35). Catalysed by pyridoxine kinase: BIL_11620.
* D-Gluconic acid <=> 6-Phospho-D-gluconate. ATP + D-Gluconic acid <=> ADP + 6-Phospho-D-gluconate (R01737, EC 2.7.1.12). Catalysed by gluconokinase: BIL_19320.
* dTTP <=> dTMP. dTTP + H2O <=> dTMP + Diphosphate (R11323, EC 3.6.1.-). Catalysed by nucleoside triphosphate pyrophosphatase: BIL_05330.
* HCO3- <=> CO2. HCO3- + H+ <=> CO2 + H2O (R10092, EC 4.2.1.1). Catalysed by carbonic anhydrase: BIL_19280.
* ADP-glucose <=> alpha-Maltose 1-phosphate. ADP-glucose + D-Glucose 1-phosphate <=> ADP + alpha-Maltose 1-phosphate (R11530, EC 2.4.1.342). Catalysed by alpha-maltose-1-phosphate synthase: BIL_10460.
* alpha-Maltose 1-phosphate <=> Amylose. alpha-Maltose 1-phosphate + Amylose(n) <=> Orthophosphate + Amylose(n+2) (R09994, EC 2.4.99.16). Catalysed by starch synthase (maltosyl-transferring): BIL_17040.
* Starch <=> Dextrin. Starch <=> Dextrin + Maltose (R02112, EC 3.2.1.133). Catalysed by cyclomaltodextrinase / maltogenic alpha-amylase / neopullulanase: BIL_11290.
* Cyclomaltodextrin <=> Maltodextrin. Cyclomaltodextrin + H2O <=> Maltodextrin (R03122, EC 3.2.1.54). Catalysed by cyclomaltodextrinase / maltogenic alpha-amylase / neopullulanase: BIL_11290.
* Maltodextrin <=> Maltose. Maltodextrin + H2O <=> Maltose (R11262, EC 3.2.1.133). Catalysed by cyclomaltodextrinase / maltogenic alpha-amylase / neopullulanase: BIL_11290.
* Maltose <=> D-Glucose. Maltose + H2O <=> 2 D-Glucose (R00028, EC 3.2.1.20). Catalysed by alpha-glucosidase: BIL_18340, BIL_20200.
* Maltose <=> D-Glucose. Amylose + n D-Glucose <=> n Maltose (R05196, EC 2.4.1.25). Catalysed by 4-alpha-glucanotransferase: BIL_04440, BIL_18320.
* Tetrahydrobiopterin <=> 7,8-Dihydrobiopterin. Tetrahydrobiopterin + NADP+ <=> 7,8-Dihydrobiopterin + NADPH + H+ (R11765, EC 1.5.1.3). Catalysed by dihydrofolate reductase: BIL_03510.
* Naringenin <=> Naringenin 7-O-beta-D-glucoside. Naringenin 7-O-beta-D-glucoside + H2O <=> Naringenin + beta-D-Glucose (R13081, EC 3.2.1.21). Catalysed by beta-glucosidase: BIL_02240, BIL_19840.
* (S)-4-Hydroxymandelonitrile <=> Dhurrin. Dhurrin + H2O <=> (S)-4-Hydroxymandelonitrile + beta-D-Glucose (R10035, EC 3.2.1.21). Catalysed by beta-glucosidase: BIL_02240, BIL_19840.
* Reduced FMN <=> FMN. Reduced FMN + NADP+ <=> FMN + NADPH + H+ (R05706, EC 1.5.1.38). Catalysed by FMN reductase (NADPH): BIL_06510.
* Propanoate <=> Propanoyl phosphate. ATP + Propanoate <=> ADP + Propanoyl phosphate (R01353, EC 2.7.2.1). Catalysed by acetate kinase: BIL_11990.
* myo-Inositol 4-phosphate <=> myo-Inositol. myo-Inositol 4-phosphate + H2O <=> myo-Inositol + Orthophosphate (R01186, EC 3.1.3.25). Catalysed by myo-inositol-1(or 4)-monophosphatase: BIL_01820.
* 4-Aminobutyraldehyde <=> 4-Aminobutanoate. 4-Aminobutyraldehyde + NADP+ + H2O <=> 4-Aminobutanoate + NADPH + H+ (R01986, EC 1.2.1.3). Catalysed by aldehyde dehydrogenase (NAD+): BIL_13560.
* 4-Aminobutyraldehyde <=> 4-Aminobutanoate. 4-Aminobutyraldehyde + NAD+ + H2O <=> 4-Aminobutanoate + NADH + H+ (R02549, EC 1.2.1.3). Catalysed by aldehyde dehydrogenase (NAD+): BIL_13560.
* Creatinine <=> Creatine. Creatinine + H2O <=> Creatine (R01884, EC 3.5.2.10). Catalysed by creatinine amidohydrolase: BIL_01510.
* Creatinine <=> N-Methylhydantoin. Creatinine + H2O <=> N-Methylhydantoin + Ammonia (R02922, EC 3.5.4.21). Catalysed by cytosine/creatinine deaminase: BIL_01540.
* D-Galactose <=> D-Tagatose (R13545, EC 5.3.1.4). Catalysed by L-arabinose isomerase: BIL_15280.
* UDP-L-arabinose <=> UDP-L-arabinofuranose (R09009, EC 5.4.99.9). Catalysed by UDP-galactopyranose mutase: BIL_05650.
* Arabinan <=> L-Arabinose. Arabinan + H2O <=> Arabinan + L-Arabinose (R01762, EC 3.2.1.55). Catalysed by alpha-L-arabinofuranosidase: BIL_04040, BIL_14000, BIL_18500.
* Lactose <=> alpha-D-Glucose + D-Galactose. Lactose + H2O <=> alpha-D-Glucose + D-Galactose (R01678, EC 3.2.1.23). Catalysed by beta-galactosidase: BIL_12070.
* Raffinose <=> Sucrose. Raffinose + H2O <=> D-Galactose + Sucrose (R01103, EC 3.2.1.22). Catalysed by alpha-galactosidase: BIL_20090.
* Raffinose <=> Melibiose. Raffinose + H2O <=> Melibiose + D-Fructose (R02410, EC 3.2.1.26). Catalysed by beta-fructofuranosidase: BIL_00500.
* Melibiose <=> D-Glucose. Melibiose + H2O <=> D-Galactose + D-Glucose (R01101, EC 3.2.1.22). Catalysed by alpha-galactosidase: BIL_20090.
* Stachyose <=> D-Gal alpha 1->6D-Gal alpha 1->6D-Glucose. Stachyose + H2O <=> D-Gal alpha 1->6D-Gal alpha 1->6D-Glucose + D-Fructose (R03635, EC 3.2.1.26). Catalysed by beta-fructofuranosidase: BIL_00500.
* D-Gal alpha 1->6D-Gal alpha 1->6D-Glucose <=> D-Galactose. D-Gal alpha 1->6D-Gal alpha 1->6D-Glucose + H2O <=> D-Galactose + Melibiose (R05549, EC 3.2.1.22). Catalysed by alpha-galactosidase: BIL_20090.
* Raffinose <=> Stachyose. Stachyose + H2O <=> Raffinose + D-Galactose (R03634, EC 3.2.1.22). Catalysed by alpha-galactosidase: BIL_20090.
* sn-Glycerol 3-phosphate <=> Glycerol. sn-Glycerol 3-phosphate + H2O <=> Glycerol + Orthophosphate (R00841, EC 3.1.3.21). Catalysed by glycerol-1-phosphatase: BIL_12760.
* N-Acetyl-D-glucosamine 6-phosphate <=> D-Glucosamine 6-phosphate. N-Acetyl-D-glucosamine 6-phosphate + H2O <=> D-Glucosamine 6-phosphate + Acetate (R02059, EC 3.5.1.25). Catalysed by N-acetylglucosamine-6-phosphate deacetylase: BIL_07090.
* Ethylene glycol <=> Glycolaldehyde. Ethylene glycol + NAD+ <=> Glycolaldehyde + NADH + H+ (R01781, EC 1.1.1.77). Catalysed by lactaldehyde reductase: BIL_03160.
* Taurocholate <=> Cholic acid. Taurocholate + H2O <=> Cholic acid + Taurine (R02797, EC 3.5.1.24). Catalysed by choloylglycine hydrolase: BIL_10200.
* Glycocholate <=> Cholic acid. Glycocholate + H2O <=> Cholic acid + Glycine (R05835, EC 3.5.1.24). Catalysed by choloylglycine hydrolase: BIL_10200.
* Lactosylceramide <=> Globotriaosylceramide. H2O + Globotriaosylceramide <=> D-Galactose + Lactosylceramide (R05961, EC 3.2.1.22). Catalysed by alpha-galactosidase: BIL_20090.
* CDP-diacylglycerol <=> Phosphatidylglycerophosphate. CDP-diacylglycerol + sn-Glycerol 3-phosphate <=> CMP + Phosphatidylglycerophosphate (R01801, EC 2.7.8.5). Catalysed by CDP-diacylglycerol---glycerol-3-phosphate 3-phosphatidyltransferase: BIL_07780.
* CDP-diacylglycerol + Phosphatidylglycerol <=> Cardiolipin. Phosphatidylglycerol + CDP-diacylglycerol <=> Cardiolipin + CMP (R02030, EC 2.7.8.41). Catalysed by cardiolipin synthase (CMP-forming): BIL_09700.
* D-Glucose 6-phosphate <=> D-Glucose. ATP + D-Glucose <=> ADP + D-Glucose 6-phosphate (R00299, EC 2.7.1.2). Catalysed by glucokinase: BIL_02990, BIL_07060.
* D-Glucose 6-phosphate <=> D-Fructose 6-phosphate (R00771, EC 5.3.1.9). Catalysed by glucose-6-phosphate isomerase: BIL_15370.
* Lactosylceramide <=> Glucosylceramide. Lactosylceramide + H2O <=> Glucosylceramide + D-Galactose (R03355, EC 3.2.1.23). Catalysed by beta-galactosidase: BIL_12070.
* Cys-Gly <=> Glycine + L-Cysteine. Cys-Gly + H2O <=> L-Cysteine + Glycine (R00899, EC 3.4.11.2). Catalysed by aminopeptidase N: BIL_14260.
* R-S-Cysteinylglycine <=> S-Substituted L-cysteine. R-S-Cysteinylglycine + H2O <=> S-Substituted L-cysteine + Glycine (R04951, EC 3.4.11.2). Catalysed by aminopeptidase N: BIL_14260.
* L-Asparagine <=> L-Aspartate. L-Asparagine + H2O <=> L-Aspartate + Ammonia (R00485, EC 3.5.1.1). Catalysed by L-asparaginase / beta-aspartyl-peptidase: BIL_13740.
* ITP <=> IMP. ITP + H2O <=> IMP + Diphosphate (R00720, EC 3.6.1.66). Catalysed by XTP/dITP diphosphohydrolase: BIL_15420.
* D-Ribose <=> D-Ribose 5-phosphate. ATP + D-Ribose <=> ADP + D-Ribose 5-phosphate (R01051, EC 2.7.1.15). Catalysed by ribokinase: BIL_02060, BIL_02160, BIL_07990.
* ADP-ribose <=> D-Ribose 5-phosphate. ADP-ribose + H2O <=> AMP + D-Ribose 5-phosphate (R01054, EC 3.6.1.13, 3.6.1.-). Catalysed by ADP-ribose diphosphatase: BIL_12160.
* O-Acetyl-L-homoserine <=> L-Homocysteine. O-Acetyl-L-homoserine + Hydrogen sulfide <=> L-Homocysteine + Acetate (R01287, EC 2.5.1.49). Catalysed by O-acetylhomoserine (thiol)-lyase: BIL_11610.
* 5-Methylcytosine <=> Thymine. 5-Methylcytosine + H2O <=> Thymine + Ammonia (R01411, EC 3.5.4.1). Catalysed by cytosine/creatinine deaminase: BIL_01540.
* 1,4-beta-D-Xylan <=> D-Xylose. D-Xylose + 1,4-beta-D-Xylan <=> 1,4-beta-D-Xylan + H2O (R01433, EC 3.2.1.37). Catalysed by xylan 1,4-beta-xylosidase: BIL_02800.
* D-Xylose <=> D-Xylulose (R01432, EC 5.3.1.5). Catalysed by xylose isomerase: BIL_02860.
* O-Acetyl-L-homoserine <=> L-Homoserine. Acetyl-CoA + L-Homoserine <=> CoA + O-Acetyl-L-homoserine (R01776, EC 2.3.1.31). Catalysed by homoserine O-succinyltransferase/O-acetyltransferase: BIL_16410.
* O-Acetyl-L-homoserine <=> L-Homocysteine. O-Acetyl-L-homoserine + Thiosulfate + Thioredoxin + H+ <=> L-Homocysteine + Sulfite + Thioredoxin disulfide + Acetate (R02026). Catalysed by cystathionine gamma-synthase: BIL_04560, BIL_13880; O-acetylhomoserine (thiol)-lyase: BIL_11610.
* Imidazole-4-acetaldehyde <=> Imidazole-4-acetate. Imidazole-4-acetaldehyde + NAD+ + H2O <=> Imidazole-4-acetate + NADH + H+ (R04065, EC 1.2.1.3). Catalysed by aldehyde dehydrogenase (NAD+): BIL_13560.
* Propane-1,2-diol <=> (S)-Lactaldehyde. Propane-1,2-diol + NAD+ <=> (S)-Lactaldehyde + NADH + H+ (R02257, EC 1.1.1.77). Catalysed by lactaldehyde reductase: BIL_03160.
* Nicotinamide D-ribonucleotide <=> NAD+. NAD+ + H2O <=> AMP + Nicotinamide D-ribonucleotide (R00103, EC 3.6.1.22). Catalysed by NAD+ diphosphatase: BIL_14600.
* Nicotinamide D-ribonucleotide <=> Nicotinate D-ribonucleotide. Nicotinamide D-ribonucleotide + H2O <=> Nicotinate D-ribonucleotide + Ammonia (R02322, EC 3.5.1.42). Catalysed by nicotinamide-nucleotide amidase: BIL_07790.
* beta-D-Fructose 6-phosphate <=> alpha-D-Glucose 6-phosphate. alpha-D-Glucose 6-phosphate <=> beta-D-Fructose 6-phosphate (R02740, EC 5.3.1.9). Catalysed by glucose-6-phosphate isomerase: BIL_15370.
* 2-Deoxy-D-ribose 5-phosphate <=> Deoxyribose. 2-Deoxy-D-ribose 5-phosphate + ADP <=> Deoxyribose + ATP (R02750, EC 2.7.1.15). Catalysed by ribokinase: BIL_02060, BIL_02160, BIL_07990.
* 3-Oxoacyl-[acyl-carrier protein] <=> (3R)-3-Hydroxyacyl-[acyl-carrier protein]. (3R)-3-Hydroxyacyl-[acyl-carrier protein] + NADP+ <=> 3-Oxoacyl-[acyl-carrier protein] + NADPH + H+ (R02767, EC 1.1.1.100). Catalysed by 3-oxoacyl-[acyl-carrier protein] reductase: BIL_18180.
* UDP-N-acetylmuramoyl-L-alanine <=> UDP-N-acetylmuramoyl-L-alanyl-D-glutamate. ATP + UDP-N-acetylmuramoyl-L-alanine + D-Glutamate <=> ADP + Orthophosphate + UDP-N-acetylmuramoyl-L-alanyl-D-glutamate (R02783, EC 6.3.2.9). Catalysed by UDP-N-acetylmuramoylalanine--D-glutamate ligase: BIL_06840.
* UDP-N-acetylmuramoyl-L-alanyl-gamma-D-glutamyl-L-lysine <=> UDPMurNAc(oyl-L-Ala-D-gamma-Glu-L-Lys-D-Ala-D-Ala). ATP + UDP-N-acetylmuramoyl-L-alanyl-gamma-D-glutamyl-L-lysine + D-Alanyl-D-alanine <=> ADP + Orthophosphate + UDPMurNAc(oyl-L-Ala-D-gamma-Glu-L-Lys-D-Ala-D-Ala) (R04573, EC 6.3.2.10). Catalysed by UDP-N-acetylmuramoyl-tripeptide--D-alanyl-D-alanine ligase: BIL_06820.
* MurAc(oyl-L-Ala-D-gamma-Glu-L-Lys-D-Ala-D-Ala)-diphospho-undecaprenol <=> Undecaprenyl-diphospho-N-acetylmuramoyl-(N-acetylglucosamine)-L-alanyl-gamma-D-glutamyl-L-lysyl-D-alanyl-D-alanine. MurAc(oyl-L-Ala-D-gamma-Glu-L-Lys-D-Ala-D-Ala)-diphospho-undecaprenol + UDP-N-acetyl-alpha-D-glucosamine <=> Undecaprenyl-diphospho-N-acetylmuramoyl-(N-acetylglucosamine)-L-alanyl-gamma-D-glutamyl-L-lysyl-D-alanyl-D-alanine + UDP (R05662, EC 2.4.1.227). Catalysed by UDP-N-acetylglucosamine--N-acetylmuramyl-(pentapeptide) pyrophosphoryl-undecaprenol N-acetylglucosamine transferase: BIL_06860.
* Undecaprenyl-diphospho-N-acetylmuramoyl-(N-acetylglucosamine)-L-alanyl-gamma-D-glutamyl-L-lysyl-D-alanyl-D-alanine <=> Undecaprenyl-diphospho-N-acetylmuramoyl-(N-acetylglucosamine)-L-alanyl-D-isoglutaminyl-L-lysyl-D-alanyl-D-alanine. ATP + Undecaprenyl-diphospho-N-acetylmuramoyl-(N-acetylglucosamine)-L-alanyl-gamma-D-glutamyl-L-lysyl-D-alanyl-D-alanine + Ammonia <=> ADP + Orthophosphate + Undecaprenyl-diphospho-N-acetylmuramoyl-(N-acetylglucosamine)-L-alanyl-D-isoglutaminyl-L-lysyl-D-alanyl-D-alanine (R05030, EC 6.3.5.13). Catalysed by lipid II isoglutaminyl synthase (glutamine-hydrolysing): BIL_17470; lipid II isoglutaminyl synthase (glutamine-hydrolysing): BIL_17480.
* Undecaprenyl-diphospho-N-acetylmuramoyl-(N-acetylglucosamine)-L-alanyl-gamma-D-glutamyl-L-lysyl-(L-alanyl)-D-alanyl-D-alanine <=> Undecaprenyl-diphospho-N-acetylmuramoyl-(N-acetylglucosamine)-L-alanyl-gamma-D-glutamyl-L-lysyl-(L-alanyl-L-alanyl)-D-alanyl-D-alanine. L-Alanyl-tRNA + Undecaprenyl-diphospho-N-acetylmuramoyl-(N-acetylglucosamine)-L-alanyl-gamma-D-glutamyl-L-lysyl-(L-alanyl)-D-alanyl-D-alanine <=> tRNA(Ala) + Undecaprenyl-diphospho-N-acetylmuramoyl-(N-acetylglucosamine)-L-alanyl-gamma-D-glutamyl-L-lysyl-(L-alanyl-L-alanyl)-D-alanyl-D-alanine (R08780, EC 2.3.2.-). Catalysed by alanine adding enzyme: BIL_15400, BIL_15410.
* XTP <=> Xanthosine 5'-phosphate. XTP + H2O <=> Xanthosine 5'-phosphate + Diphosphate (R02720, EC 3.6.1.66). Catalysed by XTP/dITP diphosphohydrolase: BIL_15420.
* Pantetheine <=> Pantetheine 4'-phosphate. ATP + Pantetheine <=> ADP + Pantetheine 4'-phosphate (R02971, EC 2.7.1.33). Catalysed by type III pantothenate kinase: BIL_13950.
* 3-Mercaptolactate <=> Mercaptopyruvate. 3-Mercaptolactate + NAD+ <=> Mercaptopyruvate + NADH + H+ (R03104, EC 1.1.1.27). Catalysed by L-lactate dehydrogenase: BIL_06700, BIL_09300.
* O-Acetyl-L-homoserine <=> L-Cystathionine. O-Acetyl-L-homoserine + L-Cysteine <=> L-Cystathionine + Acetate (R03217, EC 2.5.1.48). Catalysed by cystathionine gamma-synthase: BIL_04560, BIL_13880.
* 4-Trimethylammoniobutanal <=> 4-Trimethylammoniobutanoate. 4-Trimethylammoniobutanal + NAD+ + H2O <=> 4-Trimethylammoniobutanoate + NADH + H+ (R03283, EC 1.2.1.3). Catalysed by aldehyde dehydrogenase (NAD+): BIL_13560.
* Carbamate <=> Carbamoyl phosphate. ATP + Carbamate <=> ADP + Carbamoyl phosphate (R01395, EC 6.3.5.5). Catalysed by carbamoyl-phosphate synthase large subunit: BIL_00890.
* L-Selenocysteine <=> L-Alanine + Hydrogen selenide. L-Selenocysteine + Reduced acceptor <=> Hydrogen selenide + L-Alanine + Acceptor (R03599, EC 4.4.1.16). Catalysed by cysteine desulfurase / selenocysteine lyase: BIL_10870.
* Glutaminyl-tRNA <=> L-Glutamyl-tRNA(Gln). Glutaminyl-tRNA + L-Glutamate + Orthophosphate + ADP <=> L-Glutamyl-tRNA(Gln) + L-Glutamine + ATP + H2O (R03905, EC 6.3.5.7). Catalysed by aspartyl-tRNA(Asn)/glutamyl-tRNA(Gln) amidotransferase subunit A: BIL_17210; aspartyl-tRNA(Asn)/glutamyl-tRNA(Gln) amidotransferase subunit B: BIL_17200; aspartyl-tRNA(Asn)/glutamyl-tRNA(Gln) amidotransferase subunit C: BIL_17220.
* alpha-D-Galactosyl-(1->4)-beta-D-galactosyl-(1->4)-beta-D-glucosyl-(1<->1)-ceramide <=> Lactosylceramide. alpha-D-Galactosyl-(1->4)-beta-D-galactosyl-(1->4)-beta-D-glucosyl-(1<->1)-ceramide + H2O <=> D-Galactose + Lactosylceramide (R03618, EC 3.2.1.22). Catalysed by alpha-galactosidase: BIL_20090.
* 5-Hydroxyindoleacetaldehyde <=> 5-Hydroxyindoleacetate. 5-Hydroxyindoleacetaldehyde + NAD+ + H2O <=> 5-Hydroxyindoleacetate + H+ + NADH (R04903, EC 1.2.1.3). Catalysed by aldehyde dehydrogenase (NAD+): BIL_13560.
* L-Selenocysteine <=> L-Selenocystathionine. O-Phosphorylhomoserine + L-Selenocysteine <=> L-Selenocystathionine + Orthophosphate (R04944, EC 2.5.1.48). Catalysed by cystathionine gamma-synthase: BIL_04560, BIL_13880.
* L-Selenocystathionine <=> Selenohomocysteine. L-Selenocystathionine + H2O <=> Selenohomocysteine + Ammonia + Pyruvate (R04941, EC 4.4.1.13). Catalysed by cysteine-S-conjugate beta-lyase: BIL_00790; cysteine-S-conjugate beta-lyase: BIL_02010, BIL_05410.
* Selenohomocysteine <=> L-Selenomethionine. Selenohomocysteine + 5-Methyltetrahydropteroyltri-L-glutamate <=> L-Selenomethionine + Tetrahydropteroyltri-L-glutamate (R09365, EC 2.1.1.14). Catalysed by 5-methyltetrahydropteroyltriglutamate--homocysteine methyltransferase: BIL_10220.
* L-Selenocysteine <=> L-Selenocystathionine. O-Succinyl-L-homoserine + L-Selenocysteine <=> L-Selenocystathionine + Succinate (R04946, EC 2.5.1.48). Catalysed by cystathionine gamma-synthase: BIL_04560, BIL_13880.
* trans-3-Chloroacrylic acid <=> trans-3-Chloroallyl aldehyde. trans-3-Chloroallyl aldehyde + H2O <=> trans-3-Chloroacrylic acid + 2 H+ (R05237, EC 1.2.1.3). Catalysed by aldehyde dehydrogenase (NAD+): BIL_13560.
* cis-3-Chloroacrylic acid <=> cis-3-Chloroallyl aldehyde. cis-3-Chloroallyl aldehyde + H2O <=> cis-3-Chloroacrylic acid + 2 H+ (R05238, EC 1.2.1.3). Catalysed by aldehyde dehydrogenase (NAD+): BIL_13560.
* Chloroacetic acid <=> Chloroacetaldehyde. Chloroacetaldehyde + NAD+ + H2O <=> Chloroacetic acid + NADH + H+ (R05286, EC 1.2.1.3). Catalysed by aldehyde dehydrogenase (NAD+): BIL_13560.
* L-Allothreonine <=> Glycine. L-Allothreonine <=> Glycine + Acetaldehyde (R06171, EC 4.1.2.48). Catalysed by threonine aldolase: BIL_13330.
* Linamarin <=> Acetone cyanohydrin. Linamarin + H2O <=> Acetone cyanohydrin + beta-D-Glucose (R10040, EC 3.2.1.21). Catalysed by beta-glucosidase: BIL_02240, BIL_19840.
* (S)-2-Aminobutanoate <=> 2-Oxobutanoate. (S)-2-Aminobutanoate + 2-Oxoglutarate <=> 2-Oxobutanoate + L-Glutamate (R10991, EC 2.6.1.42). Catalysed by branched-chain amino acid aminotransferase: BIL_10700.
* (S)-2-Aminobutanoate <=> gamma-L-Glutamyl-L-2-aminobutyrate. ATP + L-Glutamate + (S)-2-Aminobutanoate <=> ADP + Orthophosphate + gamma-L-Glutamyl-L-2-aminobutyrate (R10993, EC 6.3.2.2). Catalysed by glutamate---cysteine ligase: BIL_02260.
* Isomaltose <=> D-Glucose. Isomaltose + H2O <=> alpha-D-Glucose + D-Glucose (R01718, EC 3.2.1.10). Catalysed by oligo-1,6-glucosidase: BIL_19670, BIL_20220.
* Daidzin <=> Daidzein. Daidzin + H2O <=> Daidzein + beta-D-Glucose (R13051, EC 3.2.1.21). Catalysed by beta-glucosidase: BIL_02240, BIL_19840.

[Other genes on the map]
* BIL_16400: ATP synthase F0 subcomplex [K02108]
* BIL_16380: ATP synthase F0 subcomplex [K02109]
* BIL_16390: ATP synthase F0 subcomplex [K02110]
* BIL_16360: ATP synthase F1 subcomplex alpha subunit [K02111; EC 7.1.2.2, 7.2.2.1]
* BIL_16340: ATP synthase, F1 beta subunit [K02112; EC 7.1.2.2, 7.2.2.1]
* BIL_16370: ATP synthase F1 subcomplex delta subunit [K02113]
* BIL_16330: ATP synthase F1 subcomplex epsilon subunit [K02114]
* BIL_16350: ATP synthase F1 subcomplex gamma subunit [K02115]
* BIL_07080: glucosamine-6-phosphate isomerase [K02564; EC 3.5.99.6]
* BIL_18970: cell elongation-specific peptidoglycan D,D-transpeptidase [K05364]
* BIL_03100: D-alanyl-D-alanine carboxypeptidase, serine-type, PBP4 family [K07259; EC 3.4.16.4, 3.4.21.-]
* BIL_07020: N-acyl-D-glucosamine 2-epimerase [K18479; EC 5.3.1.31]

[Modules complete in this genome]
* Serine biosynthesis, glycerate-3P => serine (M00020)
* beta-Oxidation, acyl-CoA synthesis (M00086)
* C1-unit interconversion, prokaryotes (M00140)
* Citrate cycle, first carbon oxidation, oxaloacetate => 2-oxoglutarate (M00010)
* Pentose phosphate pathway (Pentose phosphate cycle) (M00004)
* PRPP biosynthesis, ribose-5P => PRPP (M00005)
* Pentose phosphate pathway, oxidative phase, glucose-6P => ribulose-5P (M00006)
* Pentose phosphate pathway, non-oxidative phase, fructose-6P => ribose-5P (M00007)
* Proline biosynthesis, glutamate => proline (M00015)
* Galactose degradation, Leloir pathway, galactose => alpha-D-glucose-1P (M00632)
* UDP-Gal biosynthesis, Gal => UDP-Gal (M00554)
* F-type ATPase, prokaryotes and chloroplasts (M00157)
* Leucine biosynthesis, 2-oxoisovalerate => 2-oxoisocaproate (M00432)
* Arginine biosynthesis, ornithine => arginine (M00844)
* dTDP-L-Rha biosynthesis, Glc-1P => dTDP-L-Rha (M00793)
* Pyridoxal phosphate biosynthesis, R5P + glyceraldehyde-3P + glutamine => pyridoxal-P (M00916)
* UDP-Galf biosynthesis, UDP-Glc => UDP-Galf (M01004)

[Related pathways]
* Glycolysis / Gluconeogenesis; Citrate cycle (TCA cycle); Pentose phosphate pathway; Pentose and glucuronate interconversions; Fructose and mannose metabolism; Galactose metabolism; Ascorbate and aldarate metabolism; Fatty acid biosynthesis; Fatty acid degradation; Secondary bile acid biosynthesis; Ubiquinone and other terpenoid-quinone biosynthesis; Oxidative phosphorylation; Arginine biosynthesis; Purine metabolism; Pyrimidine metabolism; Alanine, aspartate and glutamate metabolism; Glycine, serine and threonine metabolism; Monobactam biosynthesis; Cysteine and methionine metabolism; Valine, leucine and isoleucine degradation; Valine, leucine and isoleucine biosynthesis; Lysine biosynthesis; Lysine degradation; Arginine and proline metabolism; Carbapenem biosynthesis; Histidine metabolism; Tyrosine metabolism; Phenylalanine metabolism; Tryptophan metabolism; Phenylalanine, tyrosine and tryptophan biosynthesis; Novobiocin biosynthesis; beta-Alanine metabolism; Taurine and hypotaurine metabolism; Selenocompound metabolism; Cyanoamino acid metabolism; D-Amino acid metabolism; Glutathione metabolism; Starch and sucrose metabolism; Other glycan degradation; Amino sugar and nucleotide sugar metabolism; Streptomycin biosynthesis; Polyketide sugar unit biosynthesis; Acarbose and validamycin biosynthesis; O-Antigen nucleotide sugar biosynthesis; O-Antigen repeat unit biosynthesis; Exopolysaccharide biosynthesis; Peptidoglycan biosynthesis; Teichoic acid biosynthesis; Glycerolipid metabolism; Inositol phosphate metabolism; Glycerophospholipid metabolism; Sphingolipid metabolism; Pyruvate metabolism; Chloroalkane and chloroalkene degradation; Glyoxylate and dicarboxylate metabolism; Propanoate metabolism; Butanoate metabolism; C5-Branched dibasic acid metabolism; One carbon pool by folate; Methane metabolism; Thiamine metabolism; Riboflavin metabolism; Vitamin B6 metabolism; Nicotinate and nicotinamide metabolism; Pantothenate and CoA biosynthesis; Biotin metabolism; Lipoic acid metabolism; Folate biosynthesis; Terpenoid backbone biosynthesis; Nitrogen metabolism; Sulfur metabolism; Degradation of flavonoids; Biosynthesis of various plant secondary metabolites
